cardiolipin biosynthesis I in an organism or community that the file does not name
Subsystem of output (mishakula-group/BioEMMA_article), a genome-scale metabolic model of an organism or community that the file does not name. It holds 33 reactions and 2 genes.

1. CDPdiacylglycerol:sn-glycerol-3-phosphate 3-phosphatidyltransferase, EC 2.7.8.5
   Glycerol-3-phosphate + CDP-diacylglycerol ⇌ CMP + Phosphatidylglycerophosphate  (cytosol)
   Genes: GJPNBCKF_00079
   KEGG R01801; MetaNetX MNXR107179

2. Phosphatidylglycerophosphate phosphohydrolase, EC 3.1.3.27
   H2O + Phosphatidylglycerophosphate → Phosphate + H+ + Phosphatidylglycerol  (cytosol)
   Genes: GJPNBCKF_01279
   KEGG R02029; MetaNetX MNXR107281

3. Phosphatidylglycerol phosphate phosphatase (Ecoli), EC 3.1.3.27
   H2O + Phosphatidylglycerophosphate → Phosphate + H+ + Phospatidylglycerol (Ecoli)  (cytosol)
   Genes: GJPNBCKF_01279

4. Phosphatidylglycerol synthase (n-C12:0), EC 2.7.8.5
   Glycerol-3-phosphate + CDP-1,2-didodecanoylglycerol → CMP + Phosphatidylglycerophosphate didodecanoyl  (cytosol)
   Genes: GJPNBCKF_00079

5. phosphatidylglycerol phosphate phosphatase (n-C14:0), EC 3.1.3.27
   H2O + Phosphatidylglycerophosphate didodecanoyl → Phosphate + H+ + Phosphatidylglycerol didodecanoyl  (cytosol)
   Genes: GJPNBCKF_01279

6. Phosphatidylglycerol synthase (n-C14:0), EC 2.7.8.5
   Glycerol-3-phosphate + CDP-1,2-ditetradecanoylglycerol → CMP + Phosphatidylglycerophosphate ditetradecanoyl  (cytosol)
   Genes: GJPNBCKF_00079

7. phosphatidylglycerol phosphate phosphatase (n-C14:0), EC 3.1.3.27
   H2O + Phosphatidylglycerophosphate ditetradecanoyl → Phosphate + H+ + Phosphatidylglycerol ditetradecanoyl  (cytosol)
   Genes: GJPNBCKF_01279

8. Phosphatidylglycerol synthase (n-C14:1), EC 2.7.8.5
   Glycerol-3-phosphate + CDP-1,2-ditetradec-7-enoylglycerol → CMP + Phosphatidylglycerophosphate ditetradec-7-enoyl  (cytosol)
   Genes: GJPNBCKF_00079

9. phosphatidylglycerol phosphate phosphatase (n-C14:1), EC 3.1.3.27
   H2O + Phosphatidylglycerophosphate ditetradec-7-enoyl → Phosphate + H+ + Phosphatidylglycerol ditetradec-7-enoyl  (cytosol)
   Genes: GJPNBCKF_01279

10. Phosphatidylglycerol synthase (n-C16:0), EC 2.7.8.5
   Glycerol-3-phosphate + CDP-1,2-dihexadecanoylglycerol → CMP + Phosphatidylglycerophosphate dihexadecanoyl  (cytosol)
   Genes: GJPNBCKF_00079

11. phosphatidylglycerol phosphate phosphatase (n-C16:0), EC 3.1.3.27
   H2O + Phosphatidylglycerophosphate dihexadecanoyl → Phosphate + H+ + Phosphatidylglycerol dihexadecanoyl  (cytosol)
   Genes: GJPNBCKF_01279

12. Phosphatidylglycerol synthase (n-C16:1), EC 2.7.8.5
   Glycerol-3-phosphate + CDP-1,2-dihexadec-9-enoylglycerol → CMP + Phosphatidylglycerophosphate dihexadec-9-enoyl  (cytosol)
   Genes: GJPNBCKF_00079

13. phosphatidylglycerol phosphate phosphatase (n-C16:1), EC 3.1.3.27
   H2O + Phosphatidylglycerophosphate dihexadec-9-enoyl → Phosphate + H+ + Phosphatidylglycerol dihexadec-9-enoyl  (cytosol)
   Genes: GJPNBCKF_01279

14. Phosphatidylglycerol synthase (n-C18:0), EC 2.7.8.5
   Glycerol-3-phosphate + CDP-1,2-dioctadecanoylglycerol → CMP + Phosphatidylglycerophosphate dioctadecanoyl  (cytosol)
   Genes: GJPNBCKF_00079

15. phosphatidylglycerol phosphate phosphatase (n-C18:0), EC 3.1.3.27
   H2O + Phosphatidylglycerophosphate dioctadecanoyl → Phosphate + H+ + Phosphatidylglycerol dioctadecanoyl  (cytosol)
   Genes: GJPNBCKF_01279

16. Phosphatidylglycerol synthase (n-C18:1), EC 2.7.8.5
   Glycerol-3-phosphate + CDP-1,2-dioctadec-11-enoylglycerol → CMP + Phosphatidylglycerophosphate dioctadec-11-enoyl  (cytosol)
   Genes: GJPNBCKF_00079

17. phosphatidylglycerol phosphate phosphatase (n-C18:1), EC 3.1.3.27
   H2O + Phosphatidylglycerophosphate dioctadec-11-enoyl → Phosphate + H+ + Phosphatidylglycerol dioctadec-11-enoyl  (cytosol)
   Genes: GJPNBCKF_01279

18. isoheptadecanoyl-CDPdiacylglycerol:sn-glycerol-3-phosphate 3-phosphatidyltransferase, EC 2.7.8.5
   Glycerol-3-phosphate + CDP-1,2-diisoheptadecanoylglycerol ⇌ CMP + Diisoheptadecanoylphosphatidylglycerophosphate  (cytosol)
   Genes: GJPNBCKF_00079

19. isoheptadecanoyl-Phosphatidylglycerophosphate phosphohydrolase, EC 3.1.3.27
   H2O + Diisoheptadecanoylphosphatidylglycerophosphate → Phosphate + H+ + Diisoheptadecanoylphosphatidylglycerol  (cytosol)
   Genes: GJPNBCKF_01279

20. anteisoheptadecanoyl-CDPdiacylglycerol:sn-glycerol-3-phosphate 3-phosphatidyltransferase, EC 2.7.8.5
   Glycerol-3-phosphate + CDP-1,2-dianteisoheptadecanoylglycerol ⇌ CMP + Dianteisoheptadecanoylphosphatidylglycerophosphate  (cytosol)
   Genes: GJPNBCKF_00079

21. anteisoheptadecanoyl-Phosphatidylglycerophosphate phosphohydrolase, EC 3.1.3.27
   H2O + Dianteisoheptadecanoylphosphatidylglycerophosphate → Phosphate + H+ + Dianteisoheptadecanoylphosphatidylglycerol  (cytosol)
   Genes: GJPNBCKF_01279

22. isotetradecanoyl-CDPdiacylglycerol:sn-glycerol-3-phosphate 3-phosphatidyltransferase, EC 2.7.8.5
   Glycerol-3-phosphate + CDP-1,2-diisotetradecanoylglycerol ⇌ CMP + Diisotetradecanoylphosphatidylglycerophosphate  (cytosol)
   Genes: GJPNBCKF_00079

23. isotetradecanoyl-Phosphatidylglycerophosphate phosphohydrolase, EC 3.1.3.27
   H2O + Diisotetradecanoylphosphatidylglycerophosphate → Phosphate + H+ + Diisotetradecanoylphosphatidylglycerol  (cytosol)
   Genes: GJPNBCKF_01279

24. isopentadecanoyl-CDPdiacylglycerol:sn-glycerol-3-phosphate 3-phosphatidyltransferase, EC 2.7.8.5
   Glycerol-3-phosphate + CDP-1,2-diisopentadecanoylglycerol ⇌ CMP + Diisopentadecanoylphosphatidylglycerophosphate  (cytosol)
   Genes: GJPNBCKF_00079

25. isopentadecanoyl-Phosphatidylglycerophosphate phosphohydrolase, EC 3.1.3.27
   H2O + Diisopentadecanoylphosphatidylglycerophosphate → Phosphate + H+ + Diisopentadecanoylphosphatidylglycerol  (cytosol)
   Genes: GJPNBCKF_01279

26. anteisopentadecanoyl-CDPdiacylglycerol:sn-glycerol-3-phosphate 3-phosphatidyltransferase, EC 2.7.8.5
   Glycerol-3-phosphate + CDP-1,2-dianteisopentadecanoylglycerol ⇌ CMP + Dianteisopentadecanoylphosphatidylglycerophosphate  (cytosol)
   Genes: GJPNBCKF_00079

27. anteisopentadecanoyl-Phosphatidylglycerophosphate phosphohydrolase, EC 3.1.3.27
   H2O + Dianteisopentadecanoylphosphatidylglycerophosphate → Phosphate + H+ + Dianteisopentadecanoylphosphatidylglycerol  (cytosol)
   Genes: GJPNBCKF_01279

28. isohexadecanoyl-CDPdiacylglycerol:sn-glycerol-3-phosphate 3-phosphatidyltransferase, EC 2.7.8.5
   Glycerol-3-phosphate + CDP-1,2-diisohexadecanoylglycerol ⇌ CMP + Diisohexadecanoylphosphatidylglycerophosphate  (cytosol)
   Genes: GJPNBCKF_00079

29. isohexadecanoyl-Phosphatidylglycerophosphate phosphohydrolase, EC 3.1.3.27
   H2O + Diisohexadecanoylphosphatidylglycerophosphate → Phosphate + H+ + Diisohexadecanoylphosphatidylglycerol  (cytosol)
   Genes: GJPNBCKF_01279

30. PGP phosphatase, EC 3.1.3.27
   H2O + phosphatidylglycerolphosphate (1-oleoyl, 2-palmitoyl) → Phosphate + (2S)-2,3-dihydroxypropyl (2R)-2-(hexadecanoyloxy)-3-[(9Z)-octadec-9-enoyloxy]propyl phosphate  (cytosol)
   Genes: GJPNBCKF_01279

31. phosphatidylglycerol phosphatase, EC 3.1.3.27
   H2O + phosphatidylglycerolphosphate (1,2-di-stearoyl) → Phosphate + phosphatidylglycerol (dioctadecanoyl, n-C18:0)  (cytosol)
   Genes: GJPNBCKF_01279

32. phosphatidylglycerol phosphatase, EC 3.1.3.27
   H2O + 1,2-dipalmitoyl-phosphatidylglycerol-phosphate → Phosphate + (2R)-2,3-bis(hexadecanoyloxy)propyl (2S)-2,3-dihydroxypropyl phosphate  (cytosol)
   Genes: GJPNBCKF_01279

33. phosphatidylglycerol phosphatase, EC 3.1.3.27
   H2O + Phosphatidylglycerophosphate (dihexadec-9-enoyl, n-C16:1) → Phosphate + phosphatidylglycerol (dihexadec-9-enoyl, n-C16:1)  (cytosol)
   Genes: GJPNBCKF_01279